Glyoxylate and dicarboxylate metabolism in an organism or community that the file does not name
Subsystem of SRR9206474.asm1 (Gibbons-Lab/2021_microbiome_course_data), a genome-scale metabolic model of an organism or community that the file does not name. It holds 3 reactions and 5 genes.
The model file names no subsystems; reactions are grouped by the subsystem or pathway that their identifiers have in BiGG, VMH, KEGG or MetaCyc, so a group may be only a fragment of its pathway.

1. 2-dehydro-3-deoxy-phosphogluconate aldolase (DDPGA), EC 4.1.3.16, 4.1.3.42
   4 Hydroxy 2 oxoglutarate <-> Glyoxylate + Pyruvate  (cytosol)
   Genes: k141_2676_36

2. Glyoxylate oxidase (GLXO1)
   Glyoxylate + H2O + NAD+ -> 2 H+ + NADH + Oxalate  (cytosol)
   Genes: k141_484_10

3. (3R)-3-Hydroxybutanoyl-CoA hydro-lyase (HBCHLR), EC 4.2.1.55
   (R)-3-Hydroxybutyryl-CoA <-> Crotonoyl-CoA + H2O  (cytosol)
   Genes: k141_336_96 or k141_483_26 or k141_636_128